Histidine metabolism in Cutibacterium acnes SK137
Subsystem of 553199.9 (emmamglass/PATHGENN), a genome-scale metabolic model of Cutibacterium acnes SK137. It holds 16 reactions and 18 genes.
The model file names no subsystems; reactions are grouped by the subsystem or pathway that their identifiers have in BiGG, VMH, KEGG or MetaCyc, so a group may be only a fragment of its pathway.
Gene identifiers with a prefix, such as sld:T261_0279, appear to be sequence matches in KEGG and can belong to other species.

1. Imidazole acetaldehyde:NAD+ oxidoreductase, EC 1.2.1.3
   Imidazole acetaldehyde + H2O + NAD <=> 4-Imidazoleacetate + NADH + 2 H+  (cytosol)
   Genes: sld:T261_0279

2. 4,5-Dihydro-4-oxo-5-imidazolepropanoate hydro-lyase, EC 4.2.1.49
   4-Imidazolone-5-propanoate <=> Urocanate + H2O  (cytosol)
   Genes: pak:HMPREF0675_5229

3. Phosphoribosyladenosine Triphosphate:Pyrophosphate Phosphoribosyltransferase, EC 2.4.2.17
   ATP + PRPP => Phosphoribosyl-ATP + PPi + H+  (cytosol)
   Genes: pak:HMPREF0675_4470

4. Phosphoribosyl-Atp Pyrophosphatase, EC 3.6.1.31
   H2O + Phosphoribosyl-ATP => PPi + 2 H+ + Phosphoribosyl-AMP  (cytosol)
   Genes: pak:HMPREF0675_4471

5. 1-(5-phospho-D-ribosyl)-AMP 1,6-hydrolase, EC 3.5.4.19
   Phosphoribosyl-AMP + H2O <=> phosphoribosylformiminoaicar-phosphate  (cytosol)
   Genes: pak:HMPREF0675_4188

6. 1-(5-Phosphoribosyl)-5-[(5-Phosphoribosylamino)Methylideneamino]Imidazole-4-Carboxamide Ketol-Isomerase, EC 5.3.1.16
   phosphoribosylformiminoaicar-phosphate <=> phosphoribulosylformimino-AICAR-phosphate  (cytosol)
   Genes: dau:Daud_1623

7. GLUTAMIDOTRANS-RXN, EC 2.4.2.-, 4.1.3.-, 4.3.2.10
   L-Glutamine + phosphoribulosylformimino-AICAR-phosphate => L-Glutamate + H+ + D-erythro-imidazol-glycerol-phosphate + AICAR  (cytosol)
   Genes: pak:HMPREF0675_4424 or pak:HMPREF0675_4216

8. 5-Amino-2-oxopentanoate:2-oxoglutarate aminotransferase, EC 2.6.1.9
   imidazole acetol-phosphate + L-Glutamate <=> 2-Oxoglutarate + L-histidinol-phosphate  (cytosol)
   Genes: pak:HMPREF0675_4214 or pak:HMPREF0675_3035

9. HISTIDPHOS-RXN, EC 3.1.3.15
   L-histidinol-phosphate + H2O => L-Histidinol + Phosphate  (cytosol)
   Genes: pak:HMPREF0675_4336

10. Histidinol dehydrogenase, EC 1.1.1.23
   NAD + L-Histidinol <=> NADH + H+ + L-Histidinal  (cytosol)
   Genes: pak:HMPREF0675_4213

11. Histidinal dehydrogenase, EC 1.1.1.23
   L-Histidinal + H2O + NAD <=> L-Histidine + NADH + 2 H+  (cytosol)
   Genes: pak:HMPREF0675_4213

12. L-Histidine Ammonia-Lyase (Urocanate-Forming), EC 4.3.1.3
   L-Histidine => Urocanate + NH3  (cytosol)
   Genes: pac:PPA2170

13. D-erythro-1-(Imidazol-4-yl)glycerol 3-phosphate hydro-lyase, EC 4.2.1.19
   D-erythro-imidazol-glycerol-phosphate => H2O + imidazole acetol-phosphate  (cytosol)
   Genes: pak:HMPREF0675_4215

14. 4-imidazolone-5-propanoate amidohydrolase, EC 3.5.2.7
   H2O + 4-Imidazolone-5-propanoate => N-Formimino-L-glutamate  (cytosol)
   Genes: pac:PPA2169

15. N-Formimino-L-glutamate iminohydrolase, EC 3.5.3.13
   N-Formimino-L-glutamate + H2O <=> N-Formyl-L-glutamate + NH3  (cytosol)
   Genes: mno:Mnod_1040 or lmb:C9I47_2251

16. N-Methylhistamine:Oxygen Oxidoreductase (Deaminating) (Copper-Containing), EC 1.4.3.4
   3-Methylhistamine + H2O + O2 => Methylimidazoleacetaldehyde + NH3 + H2O2  (cytosol)
   Genes: pak:HMPREF0675_3297

Genes: mno:Mnod_1040, lmb:C9I47_2251, pak:HMPREF0675_4336, sld:T261_0279, pak:HMPREF0675_4214, pak:HMPREF0675_3035, pak:HMPREF0675_5229, pak:HMPREF0675_4213, pac:PPA2170, pak:HMPREF0675_4470, pak:HMPREF0675_4215, dau:Daud_1623, pac:PPA2169, pak:HMPREF0675_4188, pak:HMPREF0675_4471, pak:HMPREF0675_4424, pak:HMPREF0675_4216, pak:HMPREF0675_3297